1496.5705.PATRIC.KEGGprot.bhi (csbl/cdifficile_diet_interactions), a genome-scale metabolic model of an organism or community that the file does not name: subsystems with one or two reactions
The model file names no subsystems; reactions are grouped by the subsystem or pathway that their identifiers have in BiGG, VMH, KEGG or MetaCyc, so a group may be only a fragment of its pathway.
The model names genes by KEGG entries, such as cdf:CD630_26790. These are probably homologs, not this organism's own genes.

Synthesis and degradation of ketone bodies
- NAD + (R)-3-Hydroxybutanoate ⇌ NADH + Acetoacetate + H+ in the cytosol. 3-Hydroxybutanoate:Nad+ Oxidoreductase, Glyoxysome (EC 1.1.1.30), encoded by cdf:CD630_26790.
- H2O + Acetyl-CoA + Acetoacetyl-CoA → CoA + H+ + HMG-CoA in the cytosol. Acetyl-Coa:Acetoacetyl-Coa C-Acetyltransferase (Thioester-Hydrolysing, Carboxymethyl-Forming) (EC 2.3.3.10, 4.1.3.5), no gene assigned.

Biosynthesis of ansamycins
- ribose-5-phosphate + Aminofructose 6-phosphate ⇌ Iminoerythrose 4-phosphate + Sedoheptulose7-phosphate in the cytosol. 1-deoxy-1-imino-D-erythrose 4-phosphate synthase (EC 2.2.1.1), encoded by cdf:CD630_23210 or cdf:CD630_34590 or apv:Apar_0129 or cdf:CD630_34600 or cdf:CD630_23220 or rfa:A3L23_04943.

Carbon fixation in photosynthetic organisms
- D-fructose-6-phosphate + Glyceraldehyde3-phosphate ⇌ D-Erythrose4-phosphate + D-Xylulose5-phosphate in the cytosol. Transketolase, Putative (EC 2.2.1.1), encoded by cdf:CD630_23210 or cdf:CD630_34590 or apv:Apar_0129 or cdf:CD630_34600 or cdf:CD630_23220 or rfa:A3L23_04943.
- Glycerone-phosphate + D-Erythrose4-phosphate ⇌ Sedoheptulose 1,7-bisphosphate in the cytosol. Sedoheptulose 1,7-Bisphosphate D-Glyceraldehyde-3-Phosphate-Lyase (EC 4.1.2.-, 4.1.2.13), encoded by cdc:CD196_2932 or cdc:CD196_0388.

Inositol phosphate metabolism
- NADP + scyllo-Inositol ⇌ NADPH + 2-Inosose + H+ in the cytosol. scyllo-inositol:NADP+ oxidoreductase (EC 1.1.1.-, 1.1.1.371), encoded by cdc:CD196_2699 or sphz:E3D81_06335.
- (+)-chiro-inositol + NAD ⇌ (2R,3R,4S,5S,6R)-2,3,4,5,6-pentahydroxycyclohexanone + NADH + H+ in the cytosol. D-Chiro-Inositol:Nad+ Oxidoreductase (EC 1.1.1.18, 1.1.1.369), encoded by phy:AJ81_08215.

Biosynthesis of 12-, 14- and 16-membered macrolides
- dTDP-L-mycarose + Demethyllactenocin ⇌ dTDP + Demethylmacrocin in the cytosol. Dtdp-L-Mycarose:Demethyllactenocin 4'-O-Alpha-Mycarosyltransferase (EC 2.4.1.-), encoded by ag:AAD41824.

Phosphonate and phosphinate metabolism
- Ciliatine + Pyruvate ⇌ L-Alanine + Phosphonoacetaldehyde in the cytosol. (2-Aminoethyl)phosphonate:pyruvate aminotransferase (EC 2.6.1.37), encoded by cdf:CD630_07400.
- Phosphonoacetaldehyde + H2O → Phosphate + H+ + Acetaldehyde in the cytosol. 2-Phosphonoacetaldehyde phosphonohydrolase (EC 3.11.1.1), encoded by cdc:CD196_2693.

Fatty acid elongation
- Acetyl-CoA + Butyryl-CoA ⇌ 3-Oxohexanoyl-CoA + CoA in the cytosol. Acetyl-Coa C-Acyltransferase, Putative / 3-Ketoacyl-Coa Thiolase, Putative (EC 2.3.1.16, 2.3.1.9), encoded by cdf:CD630_10590 or cdf:CD630_29700 or cdf:CD630_26760.
- H2O + Palmitoyl-CoA → CoA + H+ + Palmitate in the cytosol. Palmitoyl-Coa Deacylase (EC 3.1.2.2, 3.1.2.22), encoded by hhy:Halhy_3688.

trehalose degradation I (low osmolarity)
- H2O + Trehalose 6-phosphate ⇌ beta-D-Glucose + beta-D-Glucose 6-phosphate in the cytosol. R06113 (EC 3.2.1.122, 3.2.1.93), encoded by elp:P12B_c3817 or cdf:CD630_30910 or cdf:CD630_30600 or cdf:CD630_08640 or cdf:CD630_25090 or csr:Cspa_c24090.

glycerol degradation V
- Glycerone + Phosphoenolpyruvate → Glycerone-phosphate + Pyruvate in the cytosol. Phosphoenolpyruvate:glycerone phosphotransferase (EC 2.7.1.121), encoded by mant:BHD05_11420 or alf:CFBP5473_16445 or aua:M673_19535.

Naphthalene degradation
- (2-Naphthyl)methanol + NAD ⇌ 2-Naphthaldehyde + NADH + H+ in the cytosol. Alcohol:Nad+ Oxidoreductase (EC 1.1.1.1), encoded by cdf:CD630_03340 or toc:Toce_0214 or pdc:CDIF630_03291 or pfu:PF0075 or pdc:CDIF630_03250.
- 1-Naphthalenemethanol + NAD ⇌ 1-Naphthaldehyde + NADH + H+ in the cytosol. 1-Hydroxymethylnaphthalene:Nad+ Oxidoreductase (EC 1.1.1.1), encoded by cdf:CD630_03340 or toc:Toce_0214 or pdc:CDIF630_03291 or pfu:PF0075 or pdc:CDIF630_03250.

Biosynthesis of unsaturated fatty acids
- 3-Oxostearoyl-CoA + NADPH + H+ ⇌ 3-Hydroxystearoyl-CoA + NADP in the cytosol. rxn07573 (EC 1.1.1.-), encoded by cdf:CD630_11820 or dwd:DSCW_59060 or bhy:BHWA1_00910 or dwd:DSCW_59070 or cdc:CD196_2416.

S-methyl-5'-thioadenosine degradation III
- 5-Methylthioadenosine + H2O + H+ ⇌ 5'-Deoxy-5'-methylthioinosine + NH3 in the cytosol. S-Methyl-5'-Thioadenosine Amidohydrolase (EC 3.5.4.31), encoded by cdf:CD630_27050 or barc:AOA65_0527 or cdf:CD630_20890 or cdf:CD630_20820 or abao:BEQ56_08585.

molybdenum cofactor biosynthesis
- Molybdopterin + ATP ⇌ 5'-O-{[({[(5aR,8R,9aR)-2-amino-4-oxo-6-sulfanyl-7-sulfido-3,5,5a,8,9a,10-hexahydro-4H-pyrano[3,2-g]pteridin-8-yl]methoxy}phosphinato)oxy]phosphinato}adenosine + PPi in the cytosol. ATP:molybdopterin adenylyltransferase (EC 2.7.7.75), encoded by pdc:CDIF630_01900 or psub:Pelsub_P1356.
- Molybdate + 5'-O-{[({[(5aR,8R,9aR)-2-amino-4-oxo-6-sulfanyl-7-sulfido-3,5,5a,8,9a,10-hexahydro-4H-pyrano[3,2-g]pteridin-8-yl]methoxy}phosphinato)oxy]phosphinato}adenosine + H+ ⇌ Mo-molybdopterin + H2O + AMP in the cytosol. Adenylyl-Molybdopterin:Molybdate Molybdate Transferase (Amp-Forming) (EC 2.10.1.1), encoded by vsa:VSAL_I1397 or dde:Dde_3228 or iva:Isova_2221 or cdf:CD630_10810 or aai:AARI_04680.

Butirosin and neomycin biosynthesis
- NADPH + FMN + H+ ⇌ NADP + FMNH2 in the cytosol. FMN reductase (EC 1.5.1.-, 1.5.1.29, 1.5.1.38), encoded by snl:BJD96_01550 or pyw:PYWP30_01528 or mpi:Mpet_2012 or bay:RBAM_004110 or vne:CFK40_14795.
- NAD + FMNH2 ⇌ NADH + FMN + H+ in the cytosol. FMNH2:NAD+ oxidoreductase (EC 1.5.1.-, 1.5.1.29, 1.5.1.39), encoded by mpi:Mpet_2012 or bay:RBAM_004110.

Carbon fixation pathways in prokaryotes
- Corrinoid + H+ + 5-Methyltetrahydrofolate ⇌ Methylcorrinoid + Tetrahydrofolate in the cytosol. 5-Methyltetrahydrofolate:Corrinoid Co-Methyltransferase (EC 2.1.1.-, 2.1.1.258, 2.3.1.169), encoded by cdf:CD630_07270.
- NAD + Succinate ⇌ NADH + H+ + Fumarate in the cytosol. Nadh-Dependent Fumarate Reductase (EC 1.3.1.6), encoded by aae:aq_835.

cyanate degradation
- H+ + H2CO3 ⇌ H2O + CO2 in the cytosol. Carbonic acid hydro-lyase (EC 4.2.1.1), encoded by cdf:CD630_22130 or aza:AZKH_0511.

Metabolism of xenobiotics by cytochrome P450
- Chloral hydrate + NADH + H+ ⇌ Trichloroethanol + H2O + NAD in the cytosol. Trichloroethanol:NAD+ oxidoreductase (EC 1.1.1.1), encoded by toc:Toce_0214 or pfu:PF0075.

Retinol metabolism
- Retinol + NAD ⇌ Retinal + NADH + H+ in the cytosol. Retinol Dehydrogenase (EC 1.1.1.1, 1.1.1.105), encoded by toc:Toce_0214 or pfu:PF0075.

Tropane, piperidine and pyridine alkaloid biosynthesis
- (E)-Cinnamoyl-CoA + PLCT ⇌ (R)-Phenyllactyl-CoA + (E)-Cinnamate + H+ in the cytosol. (E)-cinnamoyl-CoA:(R)-phenyllactate CoA-transferase (EC 2.8.3.17), encoded by piv:NCTC13079_00074 or cby:CLM_3725.

Caprolactam degradation
- 2-Oxepanone + H2O → 6-Hydroxyhexanoate + H+ in the cytosol. epsilon-Caprolactone lactonohydrolase (EC 3.1.1.-, 3.1.1.17), encoded by lmoi:VV02_16325 or kphy:AOZ06_24390.
- N-Cyclohexylformamide + H+ ⇌ Cyclohexyl isocyanide + H2O in the cytosol. N-cyclohexylformamide hydro-lyase (EC 4.2.1.103), encoded by ski:D7D50_04900.

superpathway of (Kdo)2-lipid A biosynthesis
- D-Ribulose5-phosphate ⇌ D-Arabinose5-phosphate in the cytosol. D-Arabinose-5-Phosphate Aldose-Ketose-Isomerase (EC 5.3.1.13), encoded by cdc:CD196_3443.

Steroid degradation
- 1,4-Androstadiene-3,17-dione + NADH + O2 + H+ → 9alpha-Hydroxyandrosta-1,4-diene-3,17-dione + H2O + NAD in the cytosol. Androsta-1,4-Diene-3,17-Dione,Nadh:Oxygen Oxidoreductase (9Alpha-Hydroxylating) (EC 1.14.13.142), encoded by gmr:GmarT_59890.

N-Glycan biosynthesis
- Dolichyl phosphate + H+ + GDP-mannose ⇌ Dolichyl phosphate D-mannose + GDP in the cytosol. GDPmannose:dolichyl-phosphate O-beta-D-mannosyltransferase (EC 2.4.1.83), encoded by clg:Calag_0379 or hals:D7D81_14135.

nylon-6 oligomer degradation
- N-(6-Aminohexanoyl)-6-aminohexanoate + H2O ⇌ 2 Epsilcapramine in the cytosol. N-(6-Aminohexanoyl)-6-aminohexanoate amidohydrolase (EC 3.5.1.46), encoded by arr:ARUE_c40930.

Styrene degradation
- Acrylamide + H2O → Acrylate + NH3 in the cytosol. Acrylamidase (EC 3.5.1.4), encoded by vei:Veis_0353 or lagg:B0E33_10030 or fbt:D770_25305.
- NH3 + PACT → Benzyl cyanide + 2 H2O + H+ in the cytosol. NIT2 (NITRILASE 2) (EC 3.5.5.1), encoded by lrs:PX52LOC_04805 or cdf:CD630_28420.

pyruvate fermentation to acetate and lactate I
- NAD + CoA + Pyruvate ⇌ NADH + CO2 + Acetyl-CoA in the cytosol. Pyruvate Dehydrogenase (EC 1.2.1.-, 1.2.1.M10, 1.2.4.1), encoded by cdf:CD630_00380 or lhf:JCM16775_0837 or cdc:CD196_0669 or smf:Smon_1218 or cdc:CD196_0040.

Sphingolipid metabolism
- Sulfatide + H2O ⇌ Sulfate + H+ + Cerebroside in the cytosol. Sulfatide sulfohydrolase (EC 3.1.6.1, 3.1.6.8), encoded by vir:X953_15095.
- Cerebroside + 5-acetamido-3,5-dideoxy-D-glycero-beta-D-galacto-non-2-ulopyranosonate ⇌ GM4 + H2O in the cytosol. Acylneuraminyl hydrolase (EC 3.2.1.18), encoded by tpyo:X956_00875.

acetyl-CoA fermentation to butanoate II
- 3-Hydroxybutanoyl-CoA + NADP ⇌ NADPH + H+ + Acetoacetyl-CoA in the cytosol. (S)-3-Hydroxybutanoyl-CoA:NADP+ oxidoreductase (EC 1.1.1.157, 1.1.1.36), encoded by cdf:CD630_10580.

Biosynthesis of vancomycin group antibiotics
- (S)-4-Hydroxymandelate + FMN ⇌ 4-Hydroxybenzoylformate + FMNH2 in the cytosol. rxn04482, encoded by cdc:CD196_2228 or pdc:CDIF630_01416.

Arachidonic acid metabolism
- 15(S)-HPETE + 2 GSH → 15(S)-HETE + H2O + Oxidized glutathione in the cytosol. Glutathione: 15-HPETE oxidoreductase (EC 1.11.1.9), encoded by hyh:D3Y59_01250.
- 5(S)-HPETE + 2 GSH → 5-HETE + H2O + Oxidized glutathione in the cytosol. Glutathione: 5-HPETE oxidoreductase (EC 1.11.1.9), encoded by hyh:D3Y59_01250.

enterobacterial common antigen biosynthesis
- UDP-N-acetylglucosamine + Undecaprenylphosphate ⇌ Undecaprenyl diphospho N-acetyl-glucosamine + UMP in the cytosol. Udp-N-Acetyl-D-Glucosamine:Undecaprenyl-Phosphate N-Acetyl-D-Glucosamine Phosphotransferase (EC 2.7.8.33), encoded by pdc:CDIF630_01367.

Steroid hormone biosynthesis
- Estrone 3-sulfate + H2O → Estrone + Sulfate + H+ in the cytosol. Estrone 3-sulfate sulfohydrolase (EC 3.1.6.1, 3.1.6.2), encoded by vir:X953_15095.

Carotenoid biosynthesis
- Lycopene → gamma-Carotene in the cytosol. Lycopene Beta-Cyclase (EC 5.5.1.19), encoded by ava:Ava_4521.

Glycosphingolipid biosynthesis - ganglio series
- GM2 + H2O ⇌ GM3 + N-Acetyl-beta-D-galactosamine in the cytosol. N-Acetyl-D-galactosaminyl-(N-acetylneuraminyl)-D-galactosyl-D- glucosylceramide N-acetylhexosaminohydrolase (EC 3.2.1.52), encoded by erm:EYR00_13265.

superpathway of cytosolic glycolysis (plants), pyruvate dehydrogenase and TCA cycle
- NAD + CoA + 2-Oxoglutarate ⇌ NADH + CO2 + Succinyl-CoA in the cytosol. 2-Oxoglutarate dehydrogenase complex (EC 1.2.1.M9, 1.2.4.2, 1.8.1.4), encoded by cdc:CD196_0669 or cdc:CD196_0040.

Aminoacyl-tRNA biosynthesis
- Glu-tRNA(Gln) + H2O + ATP + L-Glutamine ⇌ Gln-tRNA(Gln) + ADP + Phosphate + L-Glutamate + H+ in the cytosol. Glu-Trna(Gln):L-Glutamine Amido-Ligase(Adp-Forming) (EC 6.3.5.7), encoded by meth:MBMB1_0186.

citrate lyase activation
- ATP + Dephospho-CoA ⇌ 2'-(5''-triphosphoribosyl)-3'-dephospho-CoA + Adenine in the cytosol. Atp:3'-Dephospho-Coa 5-Triphosphoribosyltransferase (EC 2.4.2.52, 2.7.8.25), encoded by auh:AWM75_07060.

L-lysine biosynthesis I
- Pyruvate + L-Aspartate4-semialdehyde → Dihydrodipicolinate + 2 H2O + H+ in the cytosol. L-Aspartate-4-Semialdehyde Hydro-Lyase (Adding Pyruvate And Cyclizing) (EC 4.2.1.52), no gene assigned.

4-aminophenol degradation
- p-Aminophenol + H2O + H+ ⇌ NH3 + Quinol in the cytosol. benzene-1,4-diol synthase (EC 3.5.4.-), no gene assigned.

oleoresin monoterpene volatiles biosynthesis
- Geranyldiphosphate → PPi + H+ + (-)-beta-Phellandrene in the cytosol. (-)-Beta-Phellandrene Synthase (EC 4.2.3.52), no gene assigned.

assimilatory sulfate reduction II
- 6 Oxidized-ferredoxins + 3 H2O + H2S ⇌ 6 Reduced-ferredoxins + 6 H+ + Sulfite in the cytosol. SULFITE-REDUCTASE-FERREDOXIN-RXN (EC 1.8.7.1), no gene assigned.

poly(ribitol phosphate) wall teichoic acid biosynthesis I (B. subtilis)
- Undecaprenyl diphospho N-acetyl-glucosamine + UDP-N-acetyl-D-mannosamine ⇌ N-Acetyl-beta-D-mannosaminyl-1,4-N-acetyl-D- glucosaminyldiphosphoundecaprenol + UDP in the cytosol. Udp-N-Acetyl-D-Mannosamine:N-Acetyl-Beta-D-Glucosaminyldiphosphoundecaprenol Beta-1,4-N-Acetylmannosaminyltransferase (EC 2.4.1.187), no gene assigned.

iron reduction and absorption
- 2 Fe2+ [extracellular] ⇌ 2 Fe2+ [cytosol]. RXN-9458.ce, no gene assigned.

nitrogen fixation I (ferredoxin)
- 16 H2O + 16 ATP + N2 + 8 Reduced-ferredoxins ⇌ 16 ADP + 16 Phosphate + 2 NH3 + 6 H+ + H2 + 8 Oxidized-ferredoxins in the cytosol. NITROGENASE-RXN (EC 1.18.6.1), no gene assigned.

L-methionine biosynthesis IV (archaea)
- 3 H+ + H2S + L-Aspartate4-semialdehyde + 2 Reduced-ferredoxins ⇌ H2O + Homocysteine + 2 Oxidized-ferredoxins in the cytosol. rxn41427_c (EC 2.8.1.m), no gene assigned.

nitrate reduction I (denitrification)
- Nitrite [extracellular] + Nitrate [extracellular] ⇌ Nitrite [cytosol] + Nitrate [cytosol]. Trans-Rxn0-239.Cp, no gene assigned.

rubber biosynthesis
- Isopentenyldiphosphate + Farnesyldiphosphate → trans,trans,cis-Geranylgeranyl diphosphate + PPi + H+ in the cytosol. Farnesyl Diphosphate:Isopentenyl Diphosphate Farnesyl Cistransferase (EC 2.5.1.-), no gene assigned.

ATP biosynthesis
- H2O [extracellular] + ATP [cytosol] + 3 H+ [extracellular] ⇌ ADP [cytosol] + Phosphate [cytosol] + 4 H+ [cytosol]. Coupling Factors (F0, F1 And Cf1) (EC 3.6.3.14, 7.1.2.2), no gene assigned.

mevalonate pathway II (archaea)
- H+ + 5-phosphomevalonate → H2O + CO2 + Isopentenyl phosphate in the cytosol. phosphomevalonate decarboxylase, no gene assigned.

hydrogen production I
- NAD + 2 H2 + 2 Oxidized-ferredoxins ⇌ NADH + 3 H+ + 2 Reduced-ferredoxins in the cytosol. bifurcating [FeFe] hydrogenase (EC 1.12.1.4), no gene assigned.